Intracellular demand in an organism or community that the file does not name
Subsystem of TorientalisShintoku (maureencarey/paradigm), a genome-scale metabolic model of an organism or community that the file does not name. It holds 1 reaction.
The model file names no subsystems; reactions are grouped by the subsystem or pathway that their identifiers have in BiGG, VMH, KEGG or MetaCyc, so a group may be only a fragment of its pathway.

Boundary reactions, cytosol, leaves the system: biomass.